Folate biosynthesis in an organism or community that the file does not name
Subsystem of SRR9206474.asm1 (Gibbons-Lab/2021_microbiome_course_data), a genome-scale metabolic model of an organism or community that the file does not name. It holds 6 reactions and 4 genes.
The model file names no subsystems; reactions are grouped by the subsystem or pathway that their identifiers have in BiGG, VMH, KEGG or MetaCyc, so a group may be only a fragment of its pathway.

1. DACL
   4-aminobenzoate-glutamate + H2O + H+ <-> 4-Aminobenzoate + D-Glutamate  (cytosol)

2. Dihydropteroate synthase (DHPS)
   2 Amino 4 hydroxy 6 hydroxymethyl 7 8 dihydropteridine + 4-Aminobenzoate -> Dihydropteroate + H2O  (cytosol)
   Genes: k141_1523_30
   MetaNetX MNXR142732

3. Dihydrofolate:NAD+ oxidoreductase (DHFOR), EC 1.5.1.3
   Folate + H+ + NADH -> 7,8-Dihydrofolate + NAD+  (cytosol)
   Genes: k141_636_102
   KEGG R02235; MetaNetX MNXR97399

4. Dihydroneopterin aldolase (DHNPA_1)
   Dihydroneopterin -> 2 Amino 4 hydroxy 6 hydroxymethyl 7 8 dihydropteridine + Glycolaldehyde  (cytosol)
   Genes: k141_1739_11 or k141_636_197
   MetaNetX MNXR138235

5. 5,6,7,8-Tetrahydrofolate:NAD+ oxidoreductase (THFOR1), EC 1.5.1.3
   Folate + 2 H+ + 2 NADH -> 2 NAD+ + 5,6,7,8-Tetrahydrofolate  (cytosol)
   Genes: k141_636_102
   KEGG R00937; MetaNetX MNXR104809

6. 5,6,7,8-Tetrahydrofolate:NADP+ oxidoreductase (THFOR2), EC 1.5.1.3
   Folate + 2 H+ + 2 NADPH -> 2 NADP+ + 5,6,7,8-Tetrahydrofolate  (cytosol)
   Genes: k141_636_102
   KEGG R00940; MetaNetX MNXR104810